Cardiolipin Biosynthesis CL(11:0/a-13:0/21:0/a-25:0) (SMP0260221)

Organism: Mus musculus
Category: Metabolite Pathway / Metabolic

Description
Cardiolipin (CL) is an important component of the inner mitochondrial membrane where it constitutes about 20% of the total lipid composition. It is essential for the optimal function of numerous enzymes that are involved in mitochondrial energy metabolism (Wikipedia). Cardiolipin biosynthesis occurs mainly in the mitochondria, but there also exists an alternative synthesis route for CDP-diacylglycerol that takes place in the endoplasmic reticulum. This second route may supplement this pathway. All membrane-localized enzymes are coloured dark green in the image. First, dihydroxyacetone phosphate (or glycerone phosphate) from glycolysis is used by the cytosolic enzyme glycerol-3-phosphate dehydrogenase [NAD(+)] to synthesize sn-glycerol 3-phosphate. Second, the mitochondrial outer membrane enzyme glycerol-3-phosphate acyltransferase esterifies an acyl-group to the sn-1 position of sn-glycerol 3-phosphate to form 1-acyl-sn-glycerol 3-phosphate (lysophosphatidic acid or LPA). Third, the enzyme 1-acyl-sn-glycerol-3-phosphate acyltransferase converts LPA into phosphatidic acid (PA or 1,2-diacyl-sn-glycerol 3-phosphate) by esterifying an acyl-group to the sn-2 position of the glycerol backbone. PA is then transferred to the inner mitochondrial membrane to continue cardiolipin synthesis. Fourth, magnesium-dependent phosphatidate cytidylyltransferase catalyzes the conversion of PA into CDP-diacylglycerol. Fifth, CDP-diacylglycerol--glycerol-3-phosphate 3-phosphatidyltransferase synthesizes phosphatidylglycerophosphate (PGP). Sixth, phosphatidylglycerophosphatase and protein-tyrosine phosphatase dephosphorylates PGP to form phosphatidylglycerol (PG). Last, cardiolipin synthase catalyzes the synthesis of cardiolipin by transferring a phosphatidyl group from a second CDP-diacylglycerol to PG. It requires a divalent metal cation cofactor.

References
PMID 3027100, PMID 3755721, PMID 3015943, PMID 1721057, PMID 16682971, PMID 16141072